Pathway: Tuberculosis - Mycobacterium intracellulare ATCC 13950
KEGG pathway mia05152
Organism: Mycobacterium intracellulare ATCC 13950 (Prokaryotes > Bacteria > Actinomycetota > Mycobacterium)
Genes are placed on KEGG's reference pathway by orthology. The organism may not use every step.
Class: Human Diseases > Infectious disease: bacterial

Tuberculosis, or TB, is an infectious disease caused by Mycobacterium tuberculosis. One third of the world's population is thought to be infected with TB. About 90% of those infected result in latent infections, and about 10% of latent infections develop active diseases when their immune system is impaired due to the age, other diseases such as AIDS or exposure to immunosuppressive drugs. TB is transmitted through the air and primarily attacks the lungs, then it can spread by the circulatory system to other parts of body. Once TB bacilli have entered the host by the respiratory route and infected macrophages in the lungs, they interfere with phagosomal maturation, antigen presentation, apoptosis and host immune system to establish persistent or latent infection.

Interactions and regulation (reference wiring, genes placed by orthology)
OCU_41440 [sapM] inhibits 1-Phosphatidyl-1D-myo-inositol 3-phosphate by dephosphorylation.

Genes
OCU_02110: rieske 2Fe-2S family protein [K14952]
OCU_05920: lipoprotein LpqH [K14953]
OCU_02690: lipoprotein LpqH [K14953]
OCU_13520: hypothetical protein [K14953]
OCU_32060: LprG protein [K14954]
OCU_40890: phosphate ABC transporter, phosphate-binding protein PstS [K02040]
OCU_40910: periplasmic phosphate-binding lipoprotein pstS1 [K02040]
OCU_40920: periplasmic phosphate-binding lipoprotein pstS1 [K02040]
OCU_09230: phosphate ABC transporter, phosphate-binding protein PstS [K02040]
OCU_09240: phosphate ABC transporter, phosphate-binding protein PstS [K02040]
OCU_06720: phoS2_1 [K02040]
OCU_46860: molecular chaperone DnaK [K04043]
OCU_42300: chaperonin GroEL [K04077; EC 5.6.1.7]
OCU_45770: chaperonin GroEL [K04077; EC 5.6.1.7]
OCU_47660: low molecular weight protein antigen 7 Cfp7 [K14956]
OCU_42530: hypothetical protein [K14956]
OCU_42540: hypothetical protein [K14956]
OCU_01630: hypothetical protein [K14956]
OCU_01620: hypothetical protein [K14956]
OCU_45070: hypothetical protein [K14956]
OCU_47670: hypothetical protein [K14956]
OCU_10650: hypothetical protein [K14956]
OCU_27390: hypothetical protein [K14956]
OCU_45080: esat-6 like protein esxE [K14956]
OCU_27380: hypothetical protein [K14956]
OCU_41440: hypothetical protein [K21302; EC 3.1.3.64]
OCU_46360: pknG [K14949; EC 2.7.11.1]
